Galactose metabolism in Kandleria vitulina DSM 20405
Subsystem of AGORA 1.03 Kandleria vitulina DSM 20405, a genome-scale metabolic model of Kandleria vitulina DSM 20405. It holds 9 reactions and 5 genes.

1. 6-phospho-beta-galactosidase (6PGALSZ)
   H2O + Lactose 6-phosphate <=> 6-Phospho-D-galactose + D-glucose  (cytosol)

2. galactose-6-phosphate isomerase (GAL6PI)
   6-Phospho-D-galactose <=> D-Tagatose 6-phosphate  (cytosol)

3. 6-phospho-beta-galactosidase (6PGALSZ2i)
   H2O + Lactose 6-phosphate => 6-Phospho-D-galactose + beta D-glucose  (cytosol)
   Genes: g.241318.CDS.1669

4. Galactokinase (GALK)
   ATP + D-Galactose => ADP + (2R,3R,4S,5R,6R)-3,4,5-trihydroxy-6-(hydroxymethyl)oxan-2-yl phosphate + H+  (cytosol)
   Genes: g.241318.CDS.1156

5. Galactose-1-Phosphate Uridylyltransferase (GALT), EC 2.7.7.10, 2.7.7.64
   (2R,3R,4S,5R,6R)-3,4,5-trihydroxy-6-(hydroxymethyl)oxan-2-yl phosphate + H+ + UTP <=> Diphosphate + UDP-D-galactose(2-)  (cytosol)
   Genes: g.241318.CDS.1252

6. UDPglucose 4-Epimerase (UDPG4E), EC 5.1.3.2
   UDPglucose <=> UDP-D-galactose(2-)  (cytosol)
   Genes: g.241318.CDS.539

7. UDPglucose-Hexose-1-Phosphate Uridylyltransferase (UGLT), EC 2.7.7.12
   (2R,3R,4S,5R,6R)-3,4,5-trihydroxy-6-(hydroxymethyl)oxan-2-yl phosphate + UDPglucose <=> D-Glucose 1-phosphate + UDP-D-galactose(2-)  (cytosol)

8. UTP-Glucose-1-Phosphate Uridylyltransferase (GALU)
   D-Glucose 1-phosphate + H+ + UTP <=> Diphosphate + UDPglucose  (cytosol)
   Genes: g.241318.CDS.731

9. Tagatose-bisphosphate aldolase (TGBPA), EC 4.1.2.40
   D-Tagatose 1,6-biphosphate <=> Dihydroxyacetone phosphate + Glyceraldehyde 3-phosphate  (cytosol)

Genes: g.241318.CDS.1669, g.241318.CDS.1156, g.241318.CDS.1252, g.241318.CDS.731, g.241318.CDS.539